Microbacterium sp. Leaf179 (dtriadis/ModelSEEDpy): Exchange and demand reactions
Organism: Microbacterium sp. Leaf179
125 reactions.

Boundary reactions, extracellular, both ways: Glycine; Gly-Cys; Glycerol; Citrate; Sucrose; Methanol; Phosphate; Formate; H2S; Na+; gly-asp-L; L-Threonine; L-Methionine; met-L-ala-L; ala-L-asp-L; Ethanol; H2S2O3; Deoxycytidine; Ala-Leu; Pb; Maltose; MTTL; Fe-enterochlin; Thiamin; D-Malate; L-alanylglycine; Molybdate; Cd2+; L-Cystine; L-Histidine; Adenosine; Gly-Tyr; Ursin; CO2; Gly-Leu; PAN; D-Lactate; Enterobactin; L-Methionine S-oxide; Acetate; Pyruvate; L-methionine R-oxide; Cu2+; Succinate; Gly-Met; Ala-Gln; Cytosine; Ala-Ala; Zn2+; fe3; Fe2+; ARSENOBETAINE; Putrescine; Glycerol-3-phosphate; L-Serine; Salicin; L-Leucine; L-Glutamate; Sulfate; Ca2+; Tetrathionate; H+; Inosine; NH3; Fumarate; ala-L-Thr-L; GMP; Cys-Gly; H2; Co2+; L-Valine; L-Tyrosine; D-Mannitol; Mn2+; Sulfite; GLUM; L-Phenylalanine; gly-asn-L; D-Glucose; K+; Acetaldehyde; Gly-Phe; Butyro-betaine; Heme; D-Methionine; Thyminose; H2O; Ala-His; Ni2+; D-Mannose; Cl-; Uridine; L-Isoleucine; L-Arginine; O2; Folate; gly-glu-L; L-Asparagine; Mg; crotonobetaine; AMP; Dulcose; Hg2+; L-Arabinose; Uracil; UMP; PPi; gly-pro-L; N-Acetyl-D-glucosamine; TRHL; Gly-Gln; Allantoin; L-Proline; CMP; D-Fructose; D-Ribose; Choline; Deoxyadenosine; Arsenate; Thiamine phosphate; BET; ala-L-glu-L.

Boundary reactions, cytosol, leaves the system: 5'-Deoxyadenosine; Biomass; glycogen(n-1).